# Amino sugar and nucleotide sugar metabolism - Carnobacterium sp. PL17GRE32
KEGG pathway carn00520
Organism: Carnobacterium sp. PL17GRE32 (Prokaryotes > Bacteria > Bacilli > Carnobacterium)
The steps and any description are KEGG's general ones. This genome's genes are matched to them by orthology.
Class: Metabolism > Glycan biosynthesis and metabolism

UDP-MurNAc biosynthesis, Fru-6P => UDP-MurNAc (module M00995, complete in this genome)
(1) D-Fructose 6-phosphate => D-Glucosamine 6-phosphate. L-Glutamine + D-Fructose 6-phosphate <=> L-Glutamate + D-Glucosamine 6-phosphate (R00768, EC 2.6.1.16). Catalysed by glutamine---fructose-6-phosphate transaminase (isomerizing): glmS (FPV25_08585).
(2) D-Glucosamine 6-phosphate <=> alpha-D-Glucosamine 1-phosphate. alpha-D-Glucosamine 1-phosphate <=> D-Glucosamine 6-phosphate (R02060, EC 5.4.2.10). Catalysed by phosphoglucosamine mutase: FPV25_08620.
(3) alpha-D-Glucosamine 1-phosphate => N-Acetyl-alpha-D-glucosamine 1-phosphate. Acetyl-CoA + alpha-D-Glucosamine 1-phosphate <=> CoA + N-Acetyl-alpha-D-glucosamine 1-phosphate (R05332, EC 2.3.1.157). Catalysed by bifunctional UDP-N-acetylglucosamine pyrophosphorylase / glucosamine-1-phosphate N-acetyltransferase: glmU (FPV25_05625).
(4) N-Acetyl-alpha-D-glucosamine 1-phosphate => UDP-N-acetyl-alpha-D-glucosamine. UTP + N-Acetyl-alpha-D-glucosamine 1-phosphate <=> Diphosphate + UDP-N-acetyl-alpha-D-glucosamine (R00416, EC 2.7.7.23). Catalysed by bifunctional UDP-N-acetylglucosamine pyrophosphorylase / glucosamine-1-phosphate N-acetyltransferase: glmU.
(5) UDP-N-acetyl-alpha-D-glucosamine => UDP-N-acetyl-3-(1-carboxyvinyl)-D-glucosamine. Phosphoenolpyruvate + UDP-N-acetyl-alpha-D-glucosamine <=> UDP-N-acetyl-3-(1-carboxyvinyl)-D-glucosamine + Orthophosphate (R00660, EC 2.5.1.7). Catalysed by UDP-N-acetylglucosamine 1-carboxyvinyltransferase: murA (FPV25_00590), FPV25_03345.
(6) UDP-N-acetyl-3-(1-carboxyvinyl)-D-glucosamine => UDP-N-acetylmuramate. UDP-N-acetylmuramate + NAD+ <=> UDP-N-acetyl-3-(1-carboxyvinyl)-D-glucosamine + NADH + H+ (R03191, EC 1.3.1.98). Catalysed by UDP-N-acetylmuramate dehydrogenase: murB (FPV25_08920). Alternatively: UDP-N-acetylmuramate + NADP+ <=> UDP-N-acetyl-3-(1-carboxyvinyl)-D-glucosamine + NADPH + H+ (R03192, EC 1.3.1.98). Catalysed by UDP-N-acetylmuramate dehydrogenase: murB.

UDP-Glc biosynthesis, Glc => UDP-Glc (module M00549, complete in this genome)
(1) alpha-D-Glucose => alpha-D-Glucose 6-phosphate. ATP + alpha-D-Glucose <=> ADP + alpha-D-Glucose 6-phosphate (R01786, EC 2.7.1.2). Catalysed by glucokinase: FPV25_07965.
(2) alpha-D-Glucose 6-phosphate <=> D-Glucose 1-phosphate. D-Glucose 1-phosphate <=> alpha-D-Glucose 6-phosphate (R00959, EC 5.4.2.2). Catalysed by phosphoglucomutase: FPV25_02765.
(3) D-Glucose 1-phosphate <=> UDP-glucose. UTP + D-Glucose 1-phosphate <=> Diphosphate + UDP-glucose (R00289, EC 2.7.7.9). Catalysed by UTP--glucose-1-phosphate uridylyltransferase: galU (FPV25_02755), FPV25_04960.

Further reactions
  UDP-glucose => UDP-glucuronate. UDP-glucose + H2O + 2 NAD+ <=> UDP-glucuronate + 2 NADH + 2 H+ (R00286, EC 1.1.1.22). Catalysed by UDPglucose 6-dehydrogenase: FPV25_05205.
  D-Fructose 6-phosphate <=> D-Mannose 6-phosphate. D-Mannose 6-phosphate <=> D-Fructose 6-phosphate (R00772, EC 5.3.1.8). Catalysed by mannose-6-phosphate isomerase: manA (FPV25_06590).
  alpha-D-Galactose 1-phosphate <=> UDP-alpha-D-galactose. UDP-glucose + alpha-D-Galactose 1-phosphate <=> D-Glucose 1-phosphate + UDP-alpha-D-galactose (R00955, EC 2.7.7.12). Catalysed by UDPglucose--hexose-1-phosphate uridylyltransferase: galT (FPV25_00860), FPV25_07385.
  UDP-glucose <=> UDP-alpha-D-galactose (R00291, EC 5.1.3.2). Catalysed by UDP-glucose 4-epimerase: galE (FPV25_07870).
  D-Glucosamine 6-phosphate => D-Fructose 6-phosphate. D-Glucosamine 6-phosphate + H2O <=> D-Fructose 6-phosphate + Ammonia (R00765, EC 3.5.99.6). Catalysed by glucosamine-6-phosphate deaminase: FPV25_03845.
  N-Acetyl-D-glucosamine 6-phosphate => D-Glucosamine 6-phosphate. N-Acetyl-D-glucosamine 6-phosphate + H2O <=> D-Glucosamine 6-phosphate + Acetate (R02059, EC 3.5.1.25). Catalysed by N-acetylglucosamine-6-phosphate deacetylase: nagA (FPV25_07590).
  N-Acetyl-D-glucosamine => N-Acetyl-D-glucosamine 6-phosphate. Protein N(pi)-phospho-L-histidine + N-Acetyl-D-glucosamine <=> Protein histidine + N-Acetyl-D-glucosamine 6-phosphate (R05199, EC 2.7.1.193). Catalysed by sugar PTS system EIIA component: FPV25_00495; N-acetylglucosamine PTS system EIICBA or EIICB component: FPV25_02230.
  N-Acetylmuramic acid 6-phosphate <=> N-Acetyl-D-glucosamine 6-phosphate. (R)-Lactate + N-Acetyl-D-glucosamine 6-phosphate <=> N-Acetylmuramic acid 6-phosphate + H2O (R08555, EC 4.2.1.126). Catalysed by N-acetylmuramic acid 6-phosphate etherase: murQ (FPV25_01325).
  N-Acetylmuramate => N-Acetylmuramic acid 6-phosphate. N-Acetylmuramate + Protein N(pi)-phospho-L-histidine <=> N-Acetylmuramic acid 6-phosphate + Protein histidine (R08559, EC 2.7.1.192). Catalysed by sugar PTS system EIIA component: FPV25_00495.
  alpha-D-Glucose 6-phosphate <=> beta-D-Fructose 6-phosphate (R02740, EC 5.3.1.9). Catalysed by glucose-6-phosphate isomerase: FPV25_06455.
  alpha-D-Glucose 6-phosphate <=> D-Fructose 6-phosphate (R13199, EC 5.3.1.9). Catalysed by glucose-6-phosphate isomerase: FPV25_06455.
  D-Glucose 1-phosphate <=> ADP-glucose. ATP + D-Glucose 1-phosphate <=> Diphosphate + ADP-glucose (R00948, EC 2.7.7.27). Catalysed by glucose-1-phosphate adenylyltransferase: FPV25_00470, glgD (FPV25_00475).
  D-Mannose => D-Mannose 6-phosphate. Protein N(pi)-phospho-L-histidine + D-Mannose <=> Protein histidine + D-Mannose 6-phosphate (R02630, EC 2.7.1.191). Catalysed by mannose PTS system EIIAB component: manX (FPV25_06610); mannose PTS system EIIC component: FPV25_06605; mannose PTS system EIID component: FPV25_06600.
  D-Fructose => D-Fructose 6-phosphate. ATP + D-Fructose <=> ADP + D-Fructose 6-phosphate (R00760, EC 2.7.1.4). Catalysed by fructokinase: FPV25_07380.
  D-Glucose => alpha-D-Glucose 6-phosphate. Protein N(pi)-phospho-L-histidine + D-Glucose <=> Protein histidine + alpha-D-Glucose 6-phosphate (R02738, EC 2.7.1.199). Catalysed by sugar PTS system EIIA component: FPV25_00495.

Modules complete in this genome
  UDP-Glc biosynthesis, Glc => UDP-Glc (M00549)
  UDP-GlcNAc biosynthesis, prokaryotes, Fru-6P => UDP-GlcNAc (M00909)
  UDP-MurNAc biosynthesis, Fru-6P => UDP-MurNAc (M00995)
